Model Exported from COBRA Toolbox (CarolinSchulte/bacteroid-metabolism): Transport reactions
Organism: an organism or community that the file does not name
13 reactions and 25 genes.

1. H2O diffusion
   H2O [extracellular_0] ⇌ H2O [cytosol_0]

2. CO2 diffusion
   CO2 [extracellular_0] ⇌ CO2 [cytosol_0]

3. O2 diffusion
   O2 [extracellular_0] ⇌ O2 [cytosol_0]

4. inorganic phosphate transport via ABC transporter, EC 3.6.3.27
   H2O [cytosol_0] + ATP [cytosol_0] + Phosphate [extracellular_0] → ADP [cytosol_0] + 2 Phosphate [cytosol_0] + H+ [cytosol_0]
   Genes: RL_RS02850 and RL_RS02855 and RL_RS02860 and RL_RS02865
   Note: Insertions in any of those genes are cause growth defects on minimal media according to Wheatley et al. 2017; RL_RS02850 detected in bacteroid proteome

5. L-tryptophan transport via ABC transporter
   H2O [cytosol_0] + ATP [cytosol_0] + L-Tryptophan [extracellular_0] → ADP [cytosol_0] + Phosphate [cytosol_0] + L-Tryptophan [cytosol_0] + H+ [cytosol_0]

6. L-leucine transport via ABC transporter, EC 3.6.3.22
   H2O [cytosol_0] + ATP [cytosol_0] + L-Leucine [extracellular_0] → ADP [cytosol_0] + Phosphate [cytosol_0] + H+ [cytosol_0] + L-Leucine [cytosol_0]
   Genes: ((RL_RS18225 or RL_RS19315) and RL_RS19325 and RL_RS19330 and RL_RS19335 and RL_RS19340) or (RL_RS11425 and RL_RS11410 and RL_RS11415 and RL_RS11420)
   Note: BraC3, BraC and AapJ detected in bacteroid proteome

7. homoserine transport via ABC transporter
   H2O [cytosol_0] + ATP [cytosol_0] + L-Homoserine [extracellular_0] → ADP [cytosol_0] + Phosphate [cytosol_0] + H+ [cytosol_0] + L-Homoserine [cytosol_0]
   Genes: RL_RS25575 and RL_RS25580 and RL_RS25585 and RL_RS25590
   Note: High levels of homoserine which likely originates from plant host found in bacteroids, therefore it is likely that a transporter exists

8. sulfate transport via ABC transporter, EC 3.6.3.25
   H2O [cytosol_0] + ATP [cytosol_0] + Sulfate [extracellular_0] → ADP [cytosol_0] + Phosphate [cytosol_0] + Sulfate [cytosol_0] + H+ [cytosol_0]
   Genes: RL_RS31640 and RL_RS31630 and RL_RS31645 and RL_RS31635
   Note: Two low affinity transporters (SulP1 and SulP2) also exist

9. diffusion of fixed NH3
   NH3 [cytosol_0] ⇌ NH3 [extracellular_0]

10. diffusion of N2 gas
   N2 [extracellular_0] ⇌ N2 [cytosol_0]

11. H2 gas diffusion
   H2 [extracellular_0] ⇌ H2 [cytosol_0]

12. L-malate transport via proton symport
   2 H+ [extracellular_0] + L-Malate [extracellular_0] ⇌ 2 H+ [cytosol_0] + L-Malate [cytosol_0]
   Genes: RL_RS17640 and RL_RS17645 and RL_RS17650
   Note: Insertions in DctB and DctC detrimental for bacteroids according to Wheatley et al. 2020

13. succinate transport via proton symport
   Succinate [extracellular_0] + 2 H+ [extracellular_0] ⇌ Succinate [cytosol_0] + 2 H+ [cytosol_0]
   Genes: RL_RS17640 and RL_RS17645 and RL_RS17650
   Note: Insertions in DctB and DctC detrimental for bacteroids according to Wheatley et al. 2020

Genes: RL_RS02850, RL_RS02855, RL_RS02860, RL_RS02865, RL_RS18225, RL_RS19315, RL_RS19325, RL_RS19330, RL_RS19335, RL_RS19340, RL_RS11425, RL_RS11410, RL_RS11415, RL_RS11420, RL_RS25575, RL_RS25580, RL_RS25585, RL_RS25590, RL_RS31640, RL_RS31630, RL_RS31645, RL_RS31635, RL_RS17640, RL_RS17645, RL_RS17650